Cysteine and methionine metabolism in Porphyromonas gingivalis (strain TDC60)
Subsystem of Path2Models BMID000000140680, a genome-scale metabolic model of Porphyromonas gingivalis (strain TDC60). It holds 15 reactions and 22 genes.
The model assigns no subsystems; reactions are grouped by the KEGG pathway of their KEGG reaction, so a group may be only a fragment of its pathway. Arrows are two-way because the pipeline did not curate directions.

1. ATP:L-aspartate 4-phosphotransferase, EC 2.7.2.4
   ATP + L-aspartate(1-) <-> 4-phosphonato-L-aspartic acid(2-) + ADP  (intracellular)
   Genes: PGTDC60_0050 or MetaCyc_GJTB_52_MONOMER

2. L-Aspartate-4-semialdehyde:NADP+ oxidoreductase (phosphorylating), EC 1.2.1.11
   H(+) + 4-phosphonato-L-aspartic acid(2-) + NADPH <-> L-aspartate 4-semialdehyde + NADP(+) + phosphate  (intracellular)
   Genes: PGTDC60_1695 or MetaCyc_GJTB_1742_MONOMER

3. L-homoserine:NADP+ oxidoreductase, EC 1.1.1.3
   H(+) + L-aspartate 4-semialdehyde + NADPH <-> L-homoserine zwitterion + NADP(+)  (intracellular)
   Genes: MetaCyc_GJTB_52_MONOMER

4. Methylthioadenosine methylthioribohydrolase, EC 3.2.2.16, 3.2.2.9
   adenine + 5-S-methyl-5-thio-alpha-D-ribofuranose <-> 5'-S-methyl-5'-thioadenosine + H2O  (intracellular)
   Genes: PGTDC60_1613 or MetaCyc_GJTB_1655_MONOMER

5. S-methyl-5'-thioadenosine:phosphate S-methyl-5-thio-alpha-D-ribosyl-transferase, EC 2.4.2.28
   adenine + S-methyl-5-thio-alpha-D-ribose 1-phosphate(2-) <-> 5'-S-methyl-5'-thioadenosine + phosphate  (intracellular)
   Genes: MetaCyc_GJTB_1655_MONOMER

6. L-Serine hydro-lyase, EC 4.3.1.17
   2-aminoacrylic acid + H2O <-> L-serine  (intracellular)
   Genes: PGTDC60_0362

7. acetyl-CoA:L-serine O-acetyltransferase, EC 2.3.1.30
   CoA + O-acetyl-L-serine zwitterion <-> acetyl-CoA(4-) + L-serine  (intracellular)
   Genes: PGTDC60_0393 or MetaCyc_GJTB_403_MONOMER

8. O3-acetyl-L-serine:hydrogen-sulfide 2-amino-2-carboxyethyltransferase, EC 2.5.1.47, 2.5.1.49, 2.5.1.65, 4.2.99.8
   acetate + L-cysteine zwitterion <-> O-acetyl-L-serine zwitterion + hydrogen sulfide  (intracellular)
   Genes: MetaCyc_GJTB_1498_MONOMER

9. ATP:L-methionine S-adenosyltransferase, EC 2.5.1.6
   H2O + ATP + L-methionine zwitterion <-> diphosphate(3-) + S-adenosyl-L-methionine + phosphate  (intracellular)
   Genes: PGTDC60_0165 or MetaCyc_GJTB_168_MONOMER

10. S-Adenosyl-L-methionine:DNA (cytosine-5-)-methyltransferase, EC 2.1.1.37
   H(+) + a DNA 5-methylcytosine + S-adenosyl-L-homocysteine <-> DNA-Cytosines + S-adenosyl-L-methionine  (intracellular)
   Genes: MetaCyc_GJTB_940_MONOMER or MetaCyc_GJTB_1016_MONOMER or MetaCyc_GJTB_1381_MONOMER or MetaCyc_GJTB_2019_MONOMER or MetaCyc_GJTB_2057_MONOMER or MetaCyc_GJTB_2119_MONOMER or MetaCyc_GJTB_2205_MONOMER

11. S-(5-deoxy-D-ribos-5-yl)-L-homocysteine homocysteine-lyase [(4S)-4,5-dihydroxypentan-2,3-dione-forming], EC 4.4.1.21
   homocysteine zwitterion + (S)-4,5-dihydroxypentane-2,3-dione <-> S-(5-deoxy-D-ribos-5-yl)-L-homocysteine zwitterion  (intracellular)
   Genes: PGTDC60_1614 or MetaCyc_GJTB_1656_MONOMER

12. S-Adenosyl-L-homocysteine homocysteinylribohydrolase, EC 3.2.2.9
   adenine + S-(5-deoxy-D-ribos-5-yl)-L-homocysteine zwitterion <-> S-adenosyl-L-homocysteine + H2O  (intracellular)
   Genes: PGTDC60_1613 or MetaCyc_GJTB_1655_MONOMER

13. L-methionine methanethiol-lyase (deaminating;2-oxobutanoate-forming), EC 4.4.1.11
   H2O + L-methionine zwitterion <-> NH4(+) + 2-oxobutanoate + methanethiol  (intracellular)
   Genes: PGTDC60_1459 or MetaCyc_GJTB_1498_MONOMER

14. 5-Methyltetrahydropteroyltri-L-glutamate:L-homocysteine S-methyltransferase, EC 2.1.1.14
   homocysteine zwitterion + 5-methyltetrahydropteroyltri-L-glutamate(4-) <-> tetrahydropteroyltri-L-glutamate(4-) + L-methionine zwitterion  (intracellular)

15. 5-Methyltetrahydrofolate:L-homocysteine S-methyltransferase, EC 2.1.1.13, 2.1.1.14
   L-methionine zwitterion + (6S)-5,6,7,8-tetrahydrofolate <-> homocysteine zwitterion + 5-methyltetrahydrofolate(2-)  (intracellular)